AOryzifermentans (Anna-cell/mimeco): peptidoglycan maturation (meso-diaminopimelate containing)
Organism: an organism or community that the file does not name
5 reactions and 3 genes.

- H2O + two linked disacharide pentapeptide murein units (uncrosslinked, middle of chain) <=> D-Alanine + two linked disacharide pentapeptide and tetrapeptide murein units (uncrosslinked, middle of chain) in the cytosol. murein D,D-carboxypeptidase (murein5p5p) (periplasm) (EC 3.4.16.4), encoded by WP_006115218.1 or WP_089178347.1 or WP_089178351.1.
- D-Alanine + two disacharide linked murein units, tetrapeptide corsslinked tetrapeptide (A2pm->D-ala) (middle of chain) => H2O + two disacharide linked murein units, pentapeptide crosslinked tetrapeptide (A2pm->D-ala) (middle of chain) in the cytosol. murein D,D-carboxypeptidase (murein5px4p) (periplasm) (EC 3.4.16.4), encoded by WP_006115218.1 or WP_089178347.1 or WP_089178351.1.
- D-Alanine + three disacharide linked murein units (tetrapeptide crosslinked tetrapeptide (A2pm->D-ala) & tetrapeptide corsslinked tetrapeptide (A2pm->D-ala)) (middle of chain) => H2O + three disacharide linked murein units (pentapeptide crosslinked tetrapeptide (A2pm->D-ala) tetrapeptide corsslinked tetrapeptide (A2pm->D-ala)) (middle of chain) in the cytosol. murein D,D-carboxypeptidase (murein5px4px4p) (periplasm) (EC 3.4.16.4), encoded by WP_006115218.1 or WP_089178347.1 or WP_089178351.1.
- H2O + two linked disacharide pentapeptide and tetrapeptide murein units (uncrosslinked, middle of chain) <=> D-Alanine + two linked disacharide tetrapeptide murein units (uncrosslinked, middle of chain) in the cytosol. murein D,D-carboxypeptidase (murein5p4p) (periplasm) (EC 3.4.16.4), encoded by WP_006115218.1 or WP_089178347.1 or WP_089178351.1.
- H2O + two linked disacharide pentapeptide and tripeptide murein units (uncrosslinked, middle of chain) <=> D-Alanine + two linked disacharide tetrapeptide and tripeptide murein units (uncrosslinked, middle of chain) in the cytosol. murein D,D-carboxypeptidase (murein5p3p) (periplasm) (EC 3.4.16.4), encoded by WP_006115218.1 or WP_089178347.1 or WP_089178351.1.